Riboflavin metabolism in Halanaerobium sp. (strain sapolanicus)
Subsystem of Path2Models BMID000000141794, a genome-scale metabolic model of Halanaerobium sp. (strain sapolanicus). It holds 11 reactions and 11 genes.
The model assigns no subsystems; reactions are grouped by the KEGG pathway of their KEGG reaction, so a group may be only a fragment of its pathway. Arrows are two-way because the pipeline did not curate directions.

1. ATP:FMN adenylyltransferase, EC 2.7.7.2
   H(+) + ATP + flavin mononucleotide <-> diphosphate(3-) + FAD  (intracellular)
   Genes: Halsa_1325 or MetaCyc_GHYV_1345_MONOMER

2. GTP 7,8-8,9-dihydrolase (diphosphate-forming), EC 3.5.4.25
   3 H2O + GTP <-> 2 H(+) + diphosphate(3-) + formate + 2,5-diamino-4-hydroxy-6-(5-phosphonatoribosylamino)pyrimidine(3-)  (intracellular)
   Genes: Halsa_1152 or MetaCyc_GHYV_1165_MONOMER

3. 2,5-Diamino-6-hydroxy-4-(5-phosphoribosylamino)-pyrimidine 2-aminohydrolase, EC 3.5.4.26
   H(+) + H2O + 2,5-diamino-4-hydroxy-6-(5-phosphonatoribosylamino)pyrimidine(3-) <-> NH4(+) + 5-amino-6-(5-phospho-D-ribosylamino)uracil  (intracellular)
   Genes: Halsa_1150 or MetaCyc_GHYV_1163_MONOMER

4. 5-amino-6-(5-phosphoribitylamino)uracil:NADP+ 1'-oxidoreductase, EC 1.1.1.193
   H(+) + 5-amino-6-(5-phospho-D-ribosylamino)uracil + NADPH <-> 5-amino-6-(5-phospho-D-ribitylamino)uracil + NADP(+)  (intracellular)
   Genes: Halsa_1150 or MetaCyc_GHYV_1163_MONOMER

5. R07280, EC 3.1.3.-
   5-amino-6-(D-ribitylamino)uracil + phosphate <-> 5-amino-6-(5-phospho-D-ribitylamino)uracil + H2O  (intracellular)

6. D-ribulose 5-phosphate formate-lyase (L-3,4-dihydroxybutan-2-one 4-phosphate-forming), EC 4.1.99.12
   H(+) + 1-deoxy-L-glycero-tetrulose 4-phosphate + formate <-> D-ribulose 5-phosphate(2-)  (intracellular)
   Genes: Halsa_1152 or MetaCyc_GHYV_1165_MONOMER

7. ATP:riboflavin 5'-phosphotransferase, EC 2.7.1.26
   H(+) + flavin mononucleotide + ADP <-> riboflavin + ATP  (intracellular)
   Genes: Halsa_1325 or MetaCyc_GHYV_1345_MONOMER

8. 6,7-Dimethyl-8-(1-D-ribityl)lumazine:6,7-dimethyl-8-(1-D-ribityl)lumazine 2,3-butanediyltransferase, EC 2.5.1.9
   H(+) + riboflavin + 5-amino-6-(D-ribitylamino)uracil <-> H(+) + 2 6,7-dimethyl-8-(1-D-ribityl)lumazine  (intracellular)
   Genes: Halsa_1151 or MetaCyc_GHYV_1164_MONOMER

9. 5-amino-6-(D-ribitylamino)uracil butanedionetransferase, EC 2.5.1.78, 2.5.1.9
   H(+) + 6,7-dimethyl-8-(1-D-ribityl)lumazine + 2 H2O + phosphate <-> H(+) + 1-deoxy-L-glycero-tetrulose 4-phosphate + 5-amino-6-(D-ribitylamino)uracil  (intracellular)
   Genes: Halsa_1153 or MetaCyc_GHYV_1166_MONOMER

10. CTP:riboflavin 5'-phosphotransferase, EC 2.7.1.161
   H(+) + CDP + flavin mononucleotide <-> riboflavin + CTP(3-)  (intracellular)
   Genes: Halsa_1325

11. FMNH2:NAD+ oxidoreductase, EC 1.5.1.-, 1.5.1.29, 1.5.1.39, 1.5.1.41, 1.5.1.42
   2 H(+) + NADH(2-) + flavin mononucleotide <-> FMNH2 + NAD(+)  (intracellular)
   Genes: MetaCyc_GHYV_161_MONOMER

Genes: Halsa_1152, MetaCyc_GHYV_1165_MONOMER, Halsa_1325, MetaCyc_GHYV_1345_MONOMER, Halsa_1150, MetaCyc_GHYV_1163_MONOMER, Halsa_1153, MetaCyc_GHYV_1166_MONOMER, Halsa_1151, MetaCyc_GHYV_1164_MONOMER, MetaCyc_GHYV_161_MONOMER